Histidine metabolism in Salmonella enterica subsp enterica serovar Enteritidis str CDC 2010K 1575
Subsystem of AGORA2 Salmonella enterica subsp enterica serovar Enteritidis str CDC 2010K 1575, a genome-scale metabolic model of Salmonella enterica subsp enterica serovar Enteritidis str CDC 2010K 1575, version 2.01. It holds 17 reactions and 15 genes.

- ATP + 5-Phospho-alpha-D-ribose 1-diphosphate => Diphosphate + 1-(5-Phosphoribosyl)-ATP in the cytosol. ATP phosphoribosyltransferase (EC 2.4.2.17), encoded by 886725.3.134_1.peg.
- H2O + 1-(5-Phosphoribosyl)-ATP => H+ + Diphosphate + 1-(5-Phosphoribosyl)-AMP in the cytosol. phosphoribosyl-ATP pyrophosphatase (EC 3.6.1.31), encoded by 886725.3.127_5_4.peg.
- H2O + 1-(5-Phosphoribosyl)-AMP => 1-(5-Phosphoribosyl)-5-[(5-phosphoribosylamino)methylideneamino]imidazole-4-carboxamide in the cytosol. phosphoribosyl-AMP cyclohydrolase (EC 3.5.4.19), encoded by 886725.3.127_5_4.peg.
- 1-(5-Phosphoribosyl)-5-[(5-phosphoribosylamino)methylideneamino]imidazole-4-carboxamide <=> 5-[(5-phospho-1-deoxyribulos-1-ylamino)methylideneamino]-1-(5-phosphoribosyl)imidazole-4-carboxamide in the cytosol. 1-(5-phosphoribosyl)-5-[(5-phosphoribosylamino)methylideneamino)imidazole-4-carboxamide isomerase (EC 5.3.1.16), encoded by 886725.3.129_6.peg.
- L-glutamine + 5-[(5-phospho-1-deoxyribulos-1-ylamino)methylideneamino]-1-(5-phosphoribosyl)imidazole-4-carboxamide => 5-Amino-1-(5-Phospho-D-ribosyl)imidazole-4-carboxamide + D-erythro-1-(Imidazol-4-yl)glycerol 3-phosphate + L-glutamate + H+ in the cytosol. Imidazole-glycerol-3-phosphate synthase (EC 2.4.2.-), encoded by 886725.3.130_7.peg.
- D-erythro-1-(Imidazol-4-yl)glycerol 3-phosphate => H2O + 3-(Imidazol-4-yl)-2-oxopropyl phosphate in the cytosol. imidazoleglycerol-phosphate dehydratase (EC 4.2.1.19), encoded by 886725.3.131_11_8.peg.
- 2-Oxoglutarate + L-Histidinol phosphate <=> L-glutamate + 3-(Imidazol-4-yl)-2-oxopropyl phosphate in the cytosol. Histidinol-phosphate aminotransferase (EC 2.6.1.9), encoded by 886725.3.132_9.peg.
- H2O + L-Histidinol phosphate => L-Histidinol + phosphate in the cytosol. histidinol-phosphatase (EC 3.1.3.15), encoded by 886725.3.131_11_8.peg.
- H2O + L-Histidinol + 2 NAD+ => 3 H+ + L-histidine + 2 NADH in the cytosol. histidinol dehydrogenase (EC 1.1.1.23), encoded by 886725.3.133_15.peg.
- L-histidine => Ammonium + Urocanate in the cytosol. Histidase (EC 4.3.1.3), encoded by SEEE1575_RS32340.
- H2O + Urocanate => 4-Imidazolone-5-propanoate in the cytosol. Urocanase (EC 4.2.1.49), encoded by SEEE1575_RS32335.
- 4-Imidazolone-5-propanoate + H2O => N-Formimidoyl-L-glutamate + H+ in the cytosol. Imidazolonepropionase (EC 3.5.2.7), encoded by SEEE1575_RS32320.
- N-Formimidoyl-L-glutamate + H2O + H+ => Formamide + L-glutamate in the cytosol. formimidoylglutamase (EC 3.5.3.8), encoded by SEEE1575_RS32325.
- L-Histidinol + NAD+ <=> H+ + L-Histidinal + NADH in the cytosol. L-histidinol:NAD+ oxidoreductase, encoded by SEEE1575_RS24585.
- H2O + L-Histidinal + NAD+ => 2 H+ + L-histidine + NADH in the cytosol. L-histidinal:NAD+ oxidoreductase, encoded by SEEE1575_RS24585.
- H2O + imidazole-4-acetaldehyde + NAD+ => 2 H+ + imidazol-4-ylacetate + NADH in the cytosol. Imidazole Acetaldeyde Dehydrogenase (EC 1.2.1.3), encoded by SEEE1575_RS34270.
- H2O + Indole-3-acetamide => indole-3-acetate + Ammonium in the cytosol. iad[c] amidohydrolase (EC 3.5.1.4), encoded by SEEE1575_RS29665 or SEEE1575_RS31220.